modelSCE_PH20 (edkerk/pcSecYeastSpecies): Reactions with no subsystem (part 8 of 132)
Organism: Saccharomyces cerevisiae S288C
21264 reactions and 874 genes.

reaction | equation | compartment | EC | gene rule | PMID
r_0554: hydroxyacylglutathione hydrolase | H2O + (R)-S-lactoylglutathione -> (R)-lactate + H+ + glutathione | mitochondrion | - | GLO4 | -
r_0002_1: (R)-lactate:ferricytochrome-c 2-oxidoreductase | 2 ferricytochrome c + (R)-lactate -> 2 ferrocytochrome c + pyruvate | mitochondrion | - | DLD2 and CYC7 | -
r_0437_1: ferrocytochrome-c:hydrogen-peroxide oxidoreductase | 2 ferrocytochrome c + hydrogen peroxide -> 2 ferricytochrome c + 2 H2O | mitochondrion | - | CYC7 and CCP1 | -
r_0002_2: (R)-lactate:ferricytochrome-c 2-oxidoreductase | 2 ferricytochrome c + (R)-lactate -> 2 ferrocytochrome c + pyruvate | mitochondrion | - | DLD2 and CYC1 | -
r_0437_2: ferrocytochrome-c:hydrogen-peroxide oxidoreductase | 2 ferrocytochrome c + hydrogen peroxide -> 2 ferricytochrome c + 2 H2O | mitochondrion | - | CYC1 and CCP1 | -
r_0484_fwd: glutathione peroxidase, mitochondria | hydrogen peroxide + 2 glutathione -> 2 H2O + glutathione disulfide | mitochondrion | - | GRX5 | -
r_0482: glutathione oxidoreductase | H+ + NADPH + glutathione disulfide -> NADP(+) + 2 glutathione | mitochondrion | - | GRX5 and GLR1 | -
r_4201_fwd: Glutathione S-transferase 1 (EC 2.5.1.18) (GST-I) | glutathione + RX -> HX + R-S-glutathione | mitochondrion | - | GTT2 | -
r_4201_rvs: Glutathione S-transferase 1 (EC 2.5.1.18) (GST-I) | HX + R-S-glutathione -> glutathione + RX | mitochondrion | - | GTT2 | -
r_0484_rvs: glutathione peroxidase, mitochondria | 2 H2O + glutathione disulfide -> hydrogen peroxide + 2 glutathione | mitochondrion | - | GRX5 | -
r_0568: inorganic diphosphatase | H2O + diphosphate -> H+ + 2 phosphate | cytoplasm | - | IPP1 | -
r_0569: inorganic diphosphatase | H2O + diphosphate -> H+ + 2 phosphate | mitochondrion | - | PPA2 | -
r_0596: IPS phospholipase C | H2O + mannosylinositol phosphorylceramide A (C24) -> ceramide-1 (C24) + mannose-1D-myo-inositol 1-phosphate | endoplasmic reticulum | - | ISC1 | -
r_0259: ceramide-1 hydroxylase (24C) | H+ + NADPH + ceramide-1 (C24) + oxygen -> NADP(+) + ceramide-2 (C24) + H2O | endoplasmic reticulum | - | SUR2 | -
r_0267: ceramide-3 synthase (24C) | H+ + NADPH + ceramide-2 (C24) + oxygen -> NADP(+) + H2O + ceramide-3 (C24) | endoplasmic reticulum | - | SCS7 | -
r_0269: ceramide-4 synthase (24C) | H+ + NADPH + oxygen + ceramide-3 (C24) -> NADP(+) + H2O + ceramide-4 (C24) | endoplasmic reticulum | - | SCS7 | -
r_0342: dihydroceramidase | ceramide-2 (C24) -> phytosphingosine + lignoceric acid | endoplasmic reticulum | - | YDC1 | -
r_0340_fwd: dihydroceramidase | sphinganine + lignoceric acid -> ceramide-1 (C24) | endoplasmic reticulum | - | YDC1 | -
r_0260: ceramide-1 hydroxylase (24C) | H+ + NADPH + ceramide-1 (C24) + oxygen -> NADP(+) + H2O + ceramide-2' (C24) | endoplasmic reticulum | - | SCS7 | -
r_0340_rvs: dihydroceramidase | ceramide-1 (C24) -> sphinganine + lignoceric acid | endoplasmic reticulum | - | YDC1 | -
r_0919: phytoceramidase | phytosphingosine + lignoceric acid -> ceramide-2 (C24) | endoplasmic reticulum | - | YPC1 | -
r_0263_1: ceramide-1 synthase (24C) | sphinganine + tetracosanoyl-CoA -> H+ + CoA + ceramide-1 (C24) | endoplasmic reticulum | - | LAG1 and LIP1 | -
r_0263_2: ceramide-1 synthase (24C) | sphinganine + tetracosanoyl-CoA -> H+ + CoA + ceramide-1 (C24) | endoplasmic reticulum | - | LAC1 and LIP1 | -
r_0264_1: ceramide-1 synthase (26C) | sphinganine + hexacosanoyl-CoA -> H+ + CoA + ceramide-1 (C26) | endoplasmic reticulum | - | LAG1 and LIP1 | -
r_0261: ceramide-1 hydroxylase (26C) | H+ + NADPH + oxygen + ceramide-1 (C26) -> NADP(+) + H2O + ceramide-2 (C26) | endoplasmic reticulum | - | SUR2 | -
r_0268: ceramide-3 synthase (26C) | H+ + NADPH + oxygen + ceramide-2 (C26) -> NADP(+) + H2O + ceramide-3 (C26) | endoplasmic reticulum | - | SCS7 | -
r_0270: ceramide-4 synthase (26C) | H+ + NADPH + oxygen + ceramide-3 (C26) -> NADP(+) + H2O + ceramide-4 (C26) | endoplasmic reticulum | - | SCS7 | -
YBR004C_GPIRV_sec_Cwh43p_Gpi7p_Mcd4p_complex: YBR004C_GPI_the lipid moiety is further changed to ceramide consisting of PHS with a hydroxy-C26 fatty acid_Cwh43p_Gpi7p_Mcd4p_complex | ceramide-3 (C26) + YBR004C_GPI_G4 -> diglyceride (1-26:0, 2-16:0) + YBR004C_GPI_G5 | endoplasmic reticulum | - | - | -
YBR004C_GPIRVI_sec_Ted1p_complex: YBR004C_GPI_removes a PEtN on the second mannose_Ted1p | H2O + YBR004C_GPI_G5 -> O-phosphoethanolamine + YBR004C_GPI_G6 | endoplasmic reticulum | - | - | -
YBR004C_ERNG_NG_sec_OSTC_complex: YBR004C_GPI_G6_ERNG_NG_OSTC_complex ER N-glycosylation | 2 Glucose(3)Mannose(9)GlucoseNAc(2)-PP-dolichol + YBR004C_GPI_G6 -> 2 dolichyl phosphate + YBR004C_GPI_G6_G3M9 | endoplasmic reticulum | - | - | -
YBR004C_ERNG_FLI_NG_sec_Cwh41p_complex: YBR004C_GPI_G6_ERNG_FLI_NG_Cwh41p_complex ER Glycan trimming I | 2 H2O + YBR004C_GPI_G6_G3M9 -> 2 D-glucose + YBR004C_GPI_G6_G2M9 | endoplasmic reticulum | - | - | -
YBR004C_ERNG_FLII_NG_sec_Rot2p_complex: YBR004C_GPI_G6_ERNG_FLII_NG_Rot2p_complex ER Glycan trimming II | 2 H2O + YBR004C_GPI_G6_G2M9 -> 2 D-glucose + YBR004C_GPI_G6_G1M9 | endoplasmic reticulum | - | - | -
YBR004C_ERNG_FLIII_NG_sec_Rot2p_complex: YBR004C_GPI_G6_ERNG_FLIII_NG_Rot2p_complex ER Glycan trimming III | 2 H2O + YBR004C_GPI_G6_G1M9 -> 2 D-glucose + YBR004C_GPI_G6_M9 | endoplasmic reticulum | - | - | -
YBR004C_ERNG_FLIV_NG_sec_Mns1p_complex: YBR004C_GPI_G6_ERNG_FLIV_NG_Mns1p_complex ER demanosylation I | 2 H2O + YBR004C_GPI_G6_M9 -> 2 D-mannose + YBR004C_GPI_G6_M8 | endoplasmic reticulum | - | - | -
YBR004C_COPII_GPI_ERGL1C_sec_Sec12p_Sar1p_Sec23p_Sec24p_Emp24p_Erp1p_Erp2p_Erv25p_Bos1p_Bet1p_complex: YBR004C_GPI_G6_M8_COPII_GPI_ERGL1C_sec_Sec12p_Sar1p_Sec23p_Sec24p_Emp24p_Erp1p_Erp2p_Erv25p_Bos1p_Bet1p_complex Pre budding complex forming for GPI-anchored proteins | H2O + GTP + YBR004C_GPI_G6_M8 -> H+ + phosphate + GDP + YBR004C_GPI_G6_M8_GPI_G1_COP | endoplasmic reticulum | - | - | -
r_4271_1_rvs: Endoplasmic reticulum mannosyl-oligosaccharide 1,2-alpha-mannosidase (EC 3.2.1.113) (ER alpha-1,2-mannosidase) (Man(9)-alpha-mannosidase) | G00012 + 4 D-mannose -> 4 H2O + G00011 | endoplasmic reticulum | - | MNS1 | -
r_4166_rvs: Glucosidase 2 subunit alpha (EC 3.2.1.84) (Alpha-glucosidase II subunit alpha) (Glucosidase II subunit alpha) (Reversal of TOR2 lethality protein 2) | D-glucose + G00011 -> H2O + G00010 | endoplasmic reticulum | - | ROT2 | -
r_4165_rvs: Glucosidase 2 subunit alpha (EC 3.2.1.84) (Alpha-glucosidase II subunit alpha) (Glucosidase II subunit alpha) (Reversal of TOR2 lethality protein 2) | D-glucose + G00010 -> H2O + G00171 | endoplasmic reticulum | - | ROT2 | -
r_4165_fwd: Glucosidase 2 subunit alpha (EC 3.2.1.84) (Alpha-glucosidase II subunit alpha) (Glucosidase II subunit alpha) (Reversal of TOR2 lethality protein 2) | H2O + G00171 -> D-glucose + G00010 | endoplasmic reticulum | - | ROT2 | -
r_4241_rvs: Mannosyl-oligosaccharide glucosidase (EC 3.2.1.106) (Processing A-glucosidase I) (Glucosidase I) | G00171 + D-glucose -> H2O + G00009 | endoplasmic reticulum | - | CWH41 | -
r_4240_rvs: Dolichyl-diphosphooligosaccharide--protein glycosyltransferase subunit STT3 (Oligosaccharyl transferase subunit STT3) (EC 2.4.99.18) | H+ + Dolichyl diphosphate + G00009 -> Protein asparagine + G00008 | endoplasmic reticulum | - | STT3 | -
r_4240_fwd: Dolichyl-diphosphooligosaccharide--protein glycosyltransferase subunit STT3 (Oligosaccharyl transferase subunit STT3) (EC 2.4.99.18) | Protein asparagine + G00008 -> H+ + Dolichyl diphosphate + G00009 | endoplasmic reticulum | - | STT3 | -
r_4250_fwd: Dolichyl-diphosphate phosphohydrolase | H2O + Dolichyl diphosphate -> dolichyl phosphate + phosphate | endoplasmic reticulum | - | CAX4 | -
r_0519_rvs: GPI-anchor assembly, step 5 | dolichyl phosphate + 6-O-[alpha-D-mannosyl-(1->4)-alpha-D-glucosaminyl]-O-acyl-1-phosphatidyl-1D-myo-inositol -> 6-(alpha-D-glucosaminyl)-O-acyl-1-phosphatidyl-1D-myo-inositol + dolichyl D-mannosyl phosphate | endoplasmic reticulum | - | PBN1 and GPI14 | -
r_0137_rvs: acylation of GPI inositol at 2 position, GPI-anchor assembly, step 3 | 6-(alpha-D-glucosaminyl)-O-acyl-1-phosphatidyl-1D-myo-inositol + CoA -> 6-(alpha-D-glucosaminyl)-1-phosphatidyl-1D-myo-inositol + palmitoyl-CoA | endoplasmic reticulum | - | GWT1 | -
r_0137_fwd: acylation of GPI inositol at 2 position, GPI-anchor assembly, step 3 | 6-(alpha-D-glucosaminyl)-1-phosphatidyl-1D-myo-inositol + palmitoyl-CoA -> 6-(alpha-D-glucosaminyl)-O-acyl-1-phosphatidyl-1D-myo-inositol + CoA | endoplasmic reticulum | - | GWT1 | -
r_0519_fwd: GPI-anchor assembly, step 5 | 6-(alpha-D-glucosaminyl)-O-acyl-1-phosphatidyl-1D-myo-inositol + dolichyl D-mannosyl phosphate -> dolichyl phosphate + 6-O-[alpha-D-mannosyl-(1->4)-alpha-D-glucosaminyl]-O-acyl-1-phosphatidyl-1D-myo-inositol | endoplasmic reticulum | - | PBN1 and GPI14 | -
r_0520_fwd: GPI-anchor assembly, step 6 | 6-O-[alpha-D-mannosyl-(1->4)-alpha-D-glucosaminyl]-O-acyl-1-phosphatidyl-1D-myo-inositol + phosphatidylethanolamine backbone -> 6-O-{2-O-[(2-aminoethyl)phosphoryl]-alpha-D-mannosyl-(1->4)-alpha-D-glucosaminyl}-O-acyl-1-phosphatidyl-1D-myo-inositol | endoplasmic reticulum | - | MCD4 | -
r_0520_rvs: GPI-anchor assembly, step 6 | 6-O-{2-O-[(2-aminoethyl)phosphoryl]-alpha-D-mannosyl-(1->4)-alpha-D-glucosaminyl}-O-acyl-1-phosphatidyl-1D-myo-inositol -> 6-O-[alpha-D-mannosyl-(1->4)-alpha-D-glucosaminyl]-O-acyl-1-phosphatidyl-1D-myo-inositol + phosphatidylethanolamine backbone | endoplasmic reticulum | - | MCD4 | -
r_0523_1_fwd: GPI-anchor assembly, step 9 | phosphatidylethanolamine backbone + 6-O-{alpha-D-mannosyl-(1->2)-alpha-D-mannosyl-(1->6)-2-O-[(2-aminoethyl)phosphoryl]-alpha-D-mannosyl-(1->4)-alpha-D-glucosaminyl}-O-acyl-1-phosphatidyl-1D-myo-inositol -> 6-[6-(2-aminoethylphosphoryl)-alpha-mannosyl-(1->6)-2-(2-aminoethylphosphoryl)-alpha-mannosyl-(1->6)-alpha-2-(2-aminoethylphosphoryl)mannosyl-(1->4)-alpha-glucosaminyl]-O-acyl-1-phosphatidyl-1D-myo-inositol + diglyceride backbone | endoplasmic reticulum | - | GPI11 | -
r_0523_1_rvs: GPI-anchor assembly, step 9 | 6-[6-(2-aminoethylphosphoryl)-alpha-mannosyl-(1->6)-2-(2-aminoethylphosphoryl)-alpha-mannosyl-(1->6)-alpha-2-(2-aminoethylphosphoryl)mannosyl-(1->4)-alpha-glucosaminyl]-O-acyl-1-phosphatidyl-1D-myo-inositol + diglyceride backbone -> phosphatidylethanolamine backbone + 6-O-{alpha-D-mannosyl-(1->2)-alpha-D-mannosyl-(1->6)-2-O-[(2-aminoethyl)phosphoryl]-alpha-D-mannosyl-(1->4)-alpha-D-glucosaminyl}-O-acyl-1-phosphatidyl-1D-myo-inositol | endoplasmic reticulum | - | GPI11 | -
r_0522_rvs: GPI-anchor assembly, step 8 | 6-O-{alpha-D-mannosyl-(1->2)-alpha-D-mannosyl-(1->6)-2-O-[(2-aminoethyl)phosphoryl]-alpha-D-mannosyl-(1->4)-alpha-D-glucosaminyl}-O-acyl-1-phosphatidyl-1D-myo-inositol -> dolichyl D-mannosyl phosphate + 6-O-{alpha-D-mannosyl-(1->6)-2-O-[(2-aminoethyl)phosphoryl]-alpha-D-mannosyl-(1->4)-alpha-D-glucosaminyl}-O-acyl-1-phosphatidyl-1D-myo-inositol | endoplasmic reticulum | - | GPI10 | -
r_0521_rvs: GPI-anchor assembly, step 7 | dolichyl phosphate + 6-O-{alpha-D-mannosyl-(1->6)-2-O-[(2-aminoethyl)phosphoryl]-alpha-D-mannosyl-(1->4)-alpha-D-glucosaminyl}-O-acyl-1-phosphatidyl-1D-myo-inositol -> dolichyl D-mannosyl phosphate + 6-O-{2-O-[(2-aminoethyl)phosphoryl]-alpha-D-mannosyl-(1->4)-alpha-D-glucosaminyl}-O-acyl-1-phosphatidyl-1D-myo-inositol | endoplasmic reticulum | - | GPI18 | -
r_0521_fwd: GPI-anchor assembly, step 7 | dolichyl D-mannosyl phosphate + 6-O-{2-O-[(2-aminoethyl)phosphoryl]-alpha-D-mannosyl-(1->4)-alpha-D-glucosaminyl}-O-acyl-1-phosphatidyl-1D-myo-inositol -> dolichyl phosphate + 6-O-{alpha-D-mannosyl-(1->6)-2-O-[(2-aminoethyl)phosphoryl]-alpha-D-mannosyl-(1->4)-alpha-D-glucosaminyl}-O-acyl-1-phosphatidyl-1D-myo-inositol | endoplasmic reticulum | - | GPI18 | -
r_0522_fwd: GPI-anchor assembly, step 8 | dolichyl D-mannosyl phosphate + 6-O-{alpha-D-mannosyl-(1->6)-2-O-[(2-aminoethyl)phosphoryl]-alpha-D-mannosyl-(1->4)-alpha-D-glucosaminyl}-O-acyl-1-phosphatidyl-1D-myo-inositol -> 6-O-{alpha-D-mannosyl-(1->2)-alpha-D-mannosyl-(1->6)-2-O-[(2-aminoethyl)phosphoryl]-alpha-D-mannosyl-(1->4)-alpha-D-glucosaminyl}-O-acyl-1-phosphatidyl-1D-myo-inositol | endoplasmic reticulum | - | GPI10 | -
r_0523_2_fwd: GPI-anchor assembly, step 9 | phosphatidylethanolamine backbone + 6-O-{alpha-D-mannosyl-(1->2)-alpha-D-mannosyl-(1->6)-2-O-[(2-aminoethyl)phosphoryl]-alpha-D-mannosyl-(1->4)-alpha-D-glucosaminyl}-O-acyl-1-phosphatidyl-1D-myo-inositol -> 6-[6-(2-aminoethylphosphoryl)-alpha-mannosyl-(1->6)-2-(2-aminoethylphosphoryl)-alpha-mannosyl-(1->6)-alpha-2-(2-aminoethylphosphoryl)mannosyl-(1->4)-alpha-glucosaminyl]-O-acyl-1-phosphatidyl-1D-myo-inositol + diglyceride backbone | endoplasmic reticulum | - | GPI13 | -
r_0523_2_rvs: GPI-anchor assembly, step 9 | 6-[6-(2-aminoethylphosphoryl)-alpha-mannosyl-(1->6)-2-(2-aminoethylphosphoryl)-alpha-mannosyl-(1->6)-alpha-2-(2-aminoethylphosphoryl)mannosyl-(1->4)-alpha-glucosaminyl]-O-acyl-1-phosphatidyl-1D-myo-inositol + diglyceride backbone -> phosphatidylethanolamine backbone + 6-O-{alpha-D-mannosyl-(1->2)-alpha-D-mannosyl-(1->6)-2-O-[(2-aminoethyl)phosphoryl]-alpha-D-mannosyl-(1->4)-alpha-D-glucosaminyl}-O-acyl-1-phosphatidyl-1D-myo-inositol | endoplasmic reticulum | - | GPI13 | -
r_4170_fwd: UDP-N-acetyl-D-glucosamine:dolichyl-phosphate N-acetyl-D-glucosamine phosphotransferase | dolichyl phosphate + UDP-N-acetyl-alpha-D-glucosamine -> N-Acetyl-D-glucosaminyldiphosphodolichol + UMP | endoplasmic reticulum | - | ALG7 | -
r_4159_fwd: UDP-N-acetylglucosamine transferase subunit ALG14 (Asparagine-linked glycosylation protein 14) | UDP-N-acetyl-alpha-D-glucosamine + N-Acetyl-D-glucosaminyldiphosphodolichol -> H+ + UDP + N,N'-Chitobiosyldiphosphodolichol | endoplasmic reticulum | - | ALG14 and ALG13 | -
r_4159_rvs: UDP-N-acetylglucosamine transferase subunit ALG14 (Asparagine-linked glycosylation protein 14) | H+ + UDP + N,N'-Chitobiosyldiphosphodolichol -> UDP-N-acetyl-alpha-D-glucosamine + N-Acetyl-D-glucosaminyldiphosphodolichol | endoplasmic reticulum | - | ALG14 and ALG13 | -
r_4234_fwd: Phosphatidylinositol N-acetylglucosaminyltransferase subunit GPI19 (GPI-GlcNAc transferase complex subunit GPI19) (GPI-GnT subunit GPI19) (EC 2.4.1.198) | UDP-N-acetyl-alpha-D-glucosamine + 1-phosphatidyl-1D-myo-inositol -> H+ + UDP + G00143 | endoplasmic reticulum | - | GPI19 and GPI1 and GPI15 and GPI2 and SPT14 and ERI1 | -
r_4234_rvs: Phosphatidylinositol N-acetylglucosaminyltransferase subunit GPI19 (GPI-GlcNAc transferase complex subunit GPI19) (GPI-GnT subunit GPI19) (EC 2.4.1.198) | H+ + UDP + G00143 -> UDP-N-acetyl-alpha-D-glucosamine + 1-phosphatidyl-1D-myo-inositol | endoplasmic reticulum | - | GPI19 and GPI1 and GPI15 and GPI2 and SPT14 and ERI1 | -
r_4170_rvs: UDP-N-acetyl-D-glucosamine:dolichyl-phosphate N-acetyl-D-glucosamine phosphotransferase | N-Acetyl-D-glucosaminyldiphosphodolichol + UMP -> dolichyl phosphate + UDP-N-acetyl-alpha-D-glucosamine | endoplasmic reticulum | - | ALG7 | -
r_4250_rvs: Dolichyl-diphosphate phosphohydrolase | dolichyl phosphate + phosphate -> H2O + Dolichyl diphosphate | endoplasmic reticulum | - | CAX4 | -
r_4691: Dolichyldiphosphatase | Dolichyl diphosphate -> dolichyl phosphate + phosphate | endoplasmic reticulum | - | CAX4 | -
r_4253_rvs: dolichyl beta-D-glucosyl phosphate:D-Glc-alpha-(1->3)-D-Glc-alpha-(1->3)-D-Man-alpha-(1->2)-D-Man-alpha-(1->2)-D-Man-alpha-(1->3)-[D-Man-alpha-(1->2)-D-Man-alpha-(1->3)-[D-Man-alpha-(1->2)-D-Man-alpha-(1->6)]-D-Man-alpha-(1->6)]-D-Man-beta-(1->4)-D-GlcNAc-beta-(1->4)-D-GlcNAc-diphosphodolichol alpha-1,2-glucosyltransferase | H+ + dolichyl phosphate + G00008 -> Dolichyl beta-D-glucosyl phosphate + G10599 | endoplasmic reticulum | - | DIE2 | -
r_4253_fwd: dolichyl beta-D-glucosyl phosphate:D-Glc-alpha-(1->3)-D-Glc-alpha-(1->3)-D-Man-alpha-(1->2)-D-Man-alpha-(1->2)-D-Man-alpha-(1->3)-[D-Man-alpha-(1->2)-D-Man-alpha-(1->3)-[D-Man-alpha-(1->2)-D-Man-alpha-(1->6)]-D-Man-alpha-(1->6)]-D-Man-beta-(1->4)-D-GlcNAc-beta-(1->4)-D-GlcNAc-diphosphodolichol alpha-1,2-glucosyltransferase | Dolichyl beta-D-glucosyl phosphate + G10599 -> H+ + dolichyl phosphate + G00008 | endoplasmic reticulum | - | DIE2 | -
r_4313_rvs: Alpha-1,2-mannosyltransferase ALG9 (EC 2.4.1.259) (EC 2.4.1.261) (Asparagine-linked glycosylation protein 9) (Dol-P-Man:Man(6)GlcNAc(2)-PP-Dol alpha-1,2-mannosyltransferase) (Dol-P-Man:Man(8)GlcNAc(2)-PP-Dol alpha-1,2-mannosyltransferase) | H+ + dolichyl phosphate + G10596 -> dolichyl D-mannosyl phosphate + G10595 | endoplasmic reticulum | - | ALG9 | -
r_0362_1: dolichyl-phosphate-mannose--protein mannosyltransferase | dolichyl D-mannosyl phosphate -> H+ + dolichyl phosphate + mannan | endoplasmic reticulum | - | PMT2 and PMT1 | -
r_4314_rvs: Alpha-1,2-mannosyltransferase ALG9 (EC 2.4.1.259) (EC 2.4.1.261) (Asparagine-linked glycosylation protein 9) (Dol-P-Man:Man(6)GlcNAc(2)-PP-Dol alpha-1,2-mannosyltransferase) (Dol-P-Man:Man(8)GlcNAc(2)-PP-Dol alpha-1,2-mannosyltransferase) | dolichyl phosphate + G00007 -> dolichyl D-mannosyl phosphate + G10597 | endoplasmic reticulum | - | ALG9 | -
r_0362_2: dolichyl-phosphate-mannose--protein mannosyltransferase | dolichyl D-mannosyl phosphate -> H+ + dolichyl phosphate + mannan | endoplasmic reticulum | - | PMT5 | -
r_4316_rvs: Dol-P-Man:Man(7)GlcNAc(2)-PP-Dol alpha-1,6-mannosyltransferase (EC 2.4.1.260) (Asparagine-linked glycosylation protein 12) (Dolichyl-P-Man:Man(7)GlcNAc(2)-PP-dolichyl-alpha-1,6-mannosyltransferase) (Extracellular mutant protein 39) (Mannosyltransferase ALG12) | dolichyl phosphate + G10597 -> dolichyl D-mannosyl phosphate + G10596 | endoplasmic reticulum | - | ALG12 | -
r_0362_3: dolichyl-phosphate-mannose--protein mannosyltransferase | dolichyl D-mannosyl phosphate -> H+ + dolichyl phosphate + mannan | endoplasmic reticulum | - | PMT4 | -
r_4320_rvs: dolichyl beta-D-glucosyl phosphate:D-Man-alpha-(1->2)-D-Man-alpha-(1->2)-D-Man-alpha-(1->3)-[D-Man-alpha-(1->2)-D-Man-alpha-(1->3)-[D-Man-alpha-(1->2)-D-Man-alpha-(1->6)]-D-Man-alpha-(1->6)]-D-Man-beta-(1->4)-D-GlcNAc-beta-(1->4)-D-GlcNAc-diphosphodolichol alpha-1,3-glucosyltransferase | H+ + dolichyl phosphate + G10598 -> Dolichyl beta-D-glucosyl phosphate + G00007 | endoplasmic reticulum | - | ALG6 | -
r_4320_fwd: dolichyl beta-D-glucosyl phosphate:D-Man-alpha-(1->2)-D-Man-alpha-(1->2)-D-Man-alpha-(1->3)-[D-Man-alpha-(1->2)-D-Man-alpha-(1->3)-[D-Man-alpha-(1->2)-D-Man-alpha-(1->6)]-D-Man-alpha-(1->6)]-D-Man-beta-(1->4)-D-GlcNAc-beta-(1->4)-D-GlcNAc-diphosphodolichol alpha-1,3-glucosyltransferase | Dolichyl beta-D-glucosyl phosphate + G00007 -> H+ + dolichyl phosphate + G10598 | endoplasmic reticulum | - | ALG6 | -
r_4321_rvs: dolichyl beta-D-glucosyl phosphate:D-Glc-alpha-(1->3)-D-Man-alpha-(1->2)-D-Man-alpha-(1->2)-D-Man-alpha-(1->3)-[D-Man-alpha-(1->2)-D-Man-alpha-(1->3)-[D-Man-alpha-(1->2)-D-Man-alpha-(1->6)]-D-Man-alpha-(1->6)]-D-Man-beta-(1->4)-D-GlcNAc-beta-(1->4)-D-GlcNAc-diphosphodolichol alpha-1,3-glucosyltransferase | H+ + dolichyl phosphate + G10599 -> Dolichyl beta-D-glucosyl phosphate + G10598 | endoplasmic reticulum | - | ALG8 | -
r_4321_fwd: dolichyl beta-D-glucosyl phosphate:D-Glc-alpha-(1->3)-D-Man-alpha-(1->2)-D-Man-alpha-(1->2)-D-Man-alpha-(1->3)-[D-Man-alpha-(1->2)-D-Man-alpha-(1->3)-[D-Man-alpha-(1->2)-D-Man-alpha-(1->6)]-D-Man-alpha-(1->6)]-D-Man-beta-(1->4)-D-GlcNAc-beta-(1->4)-D-GlcNAc-diphosphodolichol alpha-1,3-glucosyltransferase | Dolichyl beta-D-glucosyl phosphate + G10598 -> H+ + dolichyl phosphate + G10599 | endoplasmic reticulum | - | ALG8 | -
r_4322_rvs: GPI mannosyltransferase 4 (EC 2.4.1.-) (GPI mannosyltransferase IV) (GPI-MT-IV) | H+ + dolichyl phosphate + G00140 -> dolichyl D-mannosyl phosphate + G00149 | endoplasmic reticulum | - | SMP3 | -
r_0362_4: dolichyl-phosphate-mannose--protein mannosyltransferase | dolichyl D-mannosyl phosphate -> H+ + dolichyl phosphate + mannan | endoplasmic reticulum | - | PMT3 | -
r_4328_fwd: UDPglucose:dolichyl-phosphate beta-D-glucosyltransferase | dolichyl phosphate + UDP-D-glucose -> UDP + Dolichyl beta-D-glucosyl phosphate | endoplasmic reticulum | - | ALG5 | -
r_4328_rvs: UDPglucose:dolichyl-phosphate beta-D-glucosyltransferase | UDP + Dolichyl beta-D-glucosyl phosphate -> dolichyl phosphate + UDP-D-glucose | endoplasmic reticulum | - | ALG5 | -
r_4682_rvs: Dolichol-P-Man dependent alpha(1-3) mannosyltransferase | dolichyl phosphate + Mannose(6)GlucoseNAc(2)-PP-dolichol -> dolichyl D-mannosyl phosphate + Mannose(5)GlucoseNAc(2)-PP-dolichol | endoplasmic reticulum | - | ALG3 | -
r_4313_fwd: Alpha-1,2-mannosyltransferase ALG9 (EC 2.4.1.259) (EC 2.4.1.261) (Asparagine-linked glycosylation protein 9) (Dol-P-Man:Man(6)GlcNAc(2)-PP-Dol alpha-1,2-mannosyltransferase) (Dol-P-Man:Man(8)GlcNAc(2)-PP-Dol alpha-1,2-mannosyltransferase) | dolichyl D-mannosyl phosphate + G10595 -> H+ + dolichyl phosphate + G10596 | endoplasmic reticulum | - | ALG9 | -
r_4683_rvs: alpha-1,2-mannosyltransferase | dolichyl phosphate + Mannose(7)GlucoseNAc(2)-PP-dolichol -> dolichyl D-mannosyl phosphate + Mannose(6)GlucoseNAc(2)-PP-dolichol | endoplasmic reticulum | - | ALG9 | -
r_4314_fwd: Alpha-1,2-mannosyltransferase ALG9 (EC 2.4.1.259) (EC 2.4.1.261) (Asparagine-linked glycosylation protein 9) (Dol-P-Man:Man(6)GlcNAc(2)-PP-Dol alpha-1,2-mannosyltransferase) (Dol-P-Man:Man(8)GlcNAc(2)-PP-Dol alpha-1,2-mannosyltransferase) | dolichyl D-mannosyl phosphate + G10597 -> dolichyl phosphate + G00007 | endoplasmic reticulum | - | ALG9 | -
r_4684_rvs: alpha-1,6-mannosyltransferase | dolichyl phosphate + Mannose(8)GlucoseNAc(2)-PP-dolichol -> dolichyl D-mannosyl phosphate + Mannose(7)GlucoseNAc(2)-PP-dolichol | endoplasmic reticulum | - | ALG12 | -
r_4316_fwd: Dol-P-Man:Man(7)GlcNAc(2)-PP-Dol alpha-1,6-mannosyltransferase (EC 2.4.1.260) (Asparagine-linked glycosylation protein 12) (Dolichyl-P-Man:Man(7)GlcNAc(2)-PP-dolichyl-alpha-1,6-mannosyltransferase) (Extracellular mutant protein 39) (Mannosyltransferase ALG12) | dolichyl D-mannosyl phosphate + G10596 -> dolichyl phosphate + G10597 | endoplasmic reticulum | - | ALG12 | -
r_4685_rvs: alpha-1,2-mannosyltransferase | dolichyl phosphate + Mannose(9)GlucoseNAc(2)-PP-dolichol -> dolichyl D-mannosyl phosphate + Mannose(8)GlucoseNAc(2)-PP-dolichol | endoplasmic reticulum | - | ALG9 | -
r_4322_fwd: GPI mannosyltransferase 4 (EC 2.4.1.-) (GPI mannosyltransferase IV) (GPI-MT-IV) | dolichyl D-mannosyl phosphate + G00149 -> H+ + dolichyl phosphate + G00140 | endoplasmic reticulum | - | SMP3 | -
r_4682_fwd: Dolichol-P-Man dependent alpha(1-3) mannosyltransferase | dolichyl D-mannosyl phosphate + Mannose(5)GlucoseNAc(2)-PP-dolichol -> dolichyl phosphate + Mannose(6)GlucoseNAc(2)-PP-dolichol | endoplasmic reticulum | - | ALG3 | -
r_4683_fwd: alpha-1,2-mannosyltransferase | dolichyl D-mannosyl phosphate + Mannose(6)GlucoseNAc(2)-PP-dolichol -> dolichyl phosphate + Mannose(7)GlucoseNAc(2)-PP-dolichol | endoplasmic reticulum | - | ALG9 | -
r_4684_fwd: alpha-1,6-mannosyltransferase | dolichyl D-mannosyl phosphate + Mannose(7)GlucoseNAc(2)-PP-dolichol -> dolichyl phosphate + Mannose(8)GlucoseNAc(2)-PP-dolichol | endoplasmic reticulum | - | ALG12 | -
r_4685_fwd: alpha-1,2-mannosyltransferase | dolichyl D-mannosyl phosphate + Mannose(8)GlucoseNAc(2)-PP-dolichol -> dolichyl phosphate + Mannose(9)GlucoseNAc(2)-PP-dolichol | endoplasmic reticulum | - | ALG9 | -
r_4688: glucosyltransferase | Mannose(9)GlucoseNAc(2)-PP-dolichol + dolichyl beta-D-glucosyl phosphate -> dolichyl phosphate + GlucoseMannose(9)GlucoseNAc(2)-PP-dolichol | endoplasmic reticulum | - | ALG6 | -
r_4689: alpha-1,3-glucosyltransferase | dolichyl beta-D-glucosyl phosphate + GlucoseMannose(9)GlucoseNAc(2)-PP-dolichol -> dolichyl phosphate + Glucose(2)Mannose(9)GlucoseNAc(2)-PP-dolichol | endoplasmic reticulum | - | ALG8 | -
r_4690: alpha-1,2-glucosyltransferase | dolichyl beta-D-glucosyl phosphate + Glucose(2)Mannose(9)GlucoseNAc(2)-PP-dolichol -> dolichyl phosphate + Glucose(3)Mannose(9)GlucoseNAc(2)-PP-dolichol | endoplasmic reticulum | - | DIE2 | -
YAL023C_ERNG_NG_sec_OSTC_complex: YAL023C_ERNG_NG_OSTC_complex ER N-glycosylation | 3 Glucose(3)Mannose(9)GlucoseNAc(2)-PP-dolichol + YAL023C -> 3 dolichyl phosphate + YAL023C_G3M9 | endoplasmic reticulum | - | - | -
YAL023C_ERNG_FLI_NG_sec_Cwh41p_complex: YAL023C_ERNG_FLI_NG_Cwh41p_complex ER Glycan trimming I | 3 H2O + YAL023C_G3M9 -> 3 D-glucose + YAL023C_G2M9 | endoplasmic reticulum | - | - | -
YAL023C_ERNG_FLII_NG_sec_Rot2p_complex: YAL023C_ERNG_FLII_NG_Rot2p_complex ER Glycan trimming II | 3 H2O + YAL023C_G2M9 -> 3 D-glucose + YAL023C_G1M9 | endoplasmic reticulum | - | - | -
YAL023C_ERNG_FLIII_NG_sec_Rot2p_complex: YAL023C_ERNG_FLIII_NG_Rot2p_complex ER Glycan trimming III | 3 H2O + YAL023C_G1M9 -> 3 D-glucose + YAL023C_M9 | endoplasmic reticulum | - | - | -
YAL023C_ERNG_FLIV_NG_sec_Mns1p_complex: YAL023C_ERNG_FLIV_NG_Mns1p_complex ER demanosylation I | 3 H2O + YAL023C_M9 -> 3 D-mannose + YAL023C_M8 | endoplasmic reticulum | - | - | -
YAL023C_COPII_TransM_ERGL1B_sec_Sec12p_Sar1p_Sec23p_Sec24p_Bet1p_Bos1p_complex: YAL023C_M8_COPII_TransM_ERGL1B_sec_Sec12p_Sar1p_Sec23p_Sec24p_Bet1p_Bos1p_complex Pre budding complex forming for soluble proteins | H2O + GTP + YAL023C_M8 -> H+ + phosphate + GDP + YAL023C_M8_COP_coated | endoplasmic reticulum | - | - | -
r_4271_2_rvs: Endoplasmic reticulum mannosyl-oligosaccharide 1,2-alpha-mannosidase (EC 3.2.1.113) (ER alpha-1,2-mannosidase) (Man(9)-alpha-mannosidase) | G00012 + 4 D-mannose -> 4 H2O + G00011 | endoplasmic reticulum | - | MNL2 | -
r_4271_1_fwd: Endoplasmic reticulum mannosyl-oligosaccharide 1,2-alpha-mannosidase (EC 3.2.1.113) (ER alpha-1,2-mannosidase) (Man(9)-alpha-mannosidase) | 4 H2O + G00011 -> G00012 + 4 D-mannose | endoplasmic reticulum | - | MNS1 | -
r_4272_1_rvs: alpha 1,2-mannosyloligosaccharide alpha-D-mannohydrolase | G10694 + D-mannose -> H2O + G00011 | endoplasmic reticulum | - | MNS1 | -
r_4271_2_fwd: Endoplasmic reticulum mannosyl-oligosaccharide 1,2-alpha-mannosidase (EC 3.2.1.113) (ER alpha-1,2-mannosidase) (Man(9)-alpha-mannosidase) | 4 H2O + G00011 -> G00012 + 4 D-mannose | endoplasmic reticulum | - | MNL2 | -
r_4272_2_rvs: alpha 1,2-mannosyloligosaccharide alpha-D-mannohydrolase | G10694 + D-mannose -> H2O + G00011 | endoplasmic reticulum | - | MNL2 | -
r_4272_1_fwd: alpha 1,2-mannosyloligosaccharide alpha-D-mannohydrolase | H2O + G00011 -> G10694 + D-mannose | endoplasmic reticulum | - | MNS1 | -
r_4242_fwd: Initiation-specific alpha-1,6-mannosyltransferase (EC 2.4.1.232) (Outer chain elongation protein 1) | GDP-alpha-D-mannose + G10694 -> H+ + GDP + G01813 | endoplasmic reticulum | - | OCH1 | -
r_4242_rvs: Initiation-specific alpha-1,6-mannosyltransferase (EC 2.4.1.232) (Outer chain elongation protein 1) | H+ + GDP + G01813 -> GDP-alpha-D-mannose + G10694 | endoplasmic reticulum | - | OCH1 | -
r_4243_fwd: Alpha-1,3/1,6-mannosyltransferase ALG2 (EC 2.4.1.132) (EC 2.4.1.257) (Asparagine-linked glycosylation protein 2) (GDP-Man:Man(1)GlcNAc(2)-PP-Dol alpha-1,3-mannosyltransferase) (GDP-Man:Man(1)GlcNAc(2)-PP-dolichol mannosyltransferase) (GDP-Man:Man(2)GlcNAc(2)-PP-Dol alpha-1,6-mannosyltransferase) | GDP-alpha-D-mannose + G00003 -> H+ + GDP + G00004 | endoplasmic reticulum | - | ALG2 | -
r_4243_rvs: Alpha-1,3/1,6-mannosyltransferase ALG2 (EC 2.4.1.132) (EC 2.4.1.257) (Asparagine-linked glycosylation protein 2) (GDP-Man:Man(1)GlcNAc(2)-PP-Dol alpha-1,3-mannosyltransferase) (GDP-Man:Man(1)GlcNAc(2)-PP-dolichol mannosyltransferase) (GDP-Man:Man(2)GlcNAc(2)-PP-Dol alpha-1,6-mannosyltransferase) | H+ + GDP + G00004 -> GDP-alpha-D-mannose + G00003 | endoplasmic reticulum | - | ALG2 | -
r_4244_fwd: GDP-D-mannose:D-Man-alpha-(1->3)-D-Man-beta-(1->4)-D-GlcNAc-beta-(1->4)-D-GlcNAc-diphosphodolichol alpha-6-mannosyltransferase | GDP-alpha-D-mannose + G00004 -> H+ + GDP + G00005 | endoplasmic reticulum | - | ALG2 | -
r_4244_rvs: GDP-D-mannose:D-Man-alpha-(1->3)-D-Man-beta-(1->4)-D-GlcNAc-beta-(1->4)-D-GlcNAc-diphosphodolichol alpha-6-mannosyltransferase | H+ + GDP + G00005 -> GDP-alpha-D-mannose + G00004 | endoplasmic reticulum | - | ALG2 | -
r_4310_fwd: GDP-mannose:glycolipid 1,2-alpha-D-mannosyltransferase | 2 GDP-alpha-D-mannose + G00005 -> 2 H+ + 2 GDP + G10526 | endoplasmic reticulum | - | ALG11 | -
r_4310_rvs: GDP-mannose:glycolipid 1,2-alpha-D-mannosyltransferase | 2 H+ + 2 GDP + G10526 -> 2 GDP-alpha-D-mannose + G00005 | endoplasmic reticulum | - | ALG11 | -
r_4311_fwd: GDP-mannose:glycolipid 1,2-alpha-D-mannosyltransferase | 2 GDP-alpha-D-mannose + G10526 -> 2 H+ + 2 GDP + G00006 | endoplasmic reticulum | - | ALG11 | -
r_4311_rvs: GDP-mannose:glycolipid 1,2-alpha-D-mannosyltransferase | 2 H+ + 2 GDP + G00006 -> 2 GDP-alpha-D-mannose + G10526 | endoplasmic reticulum | - | ALG11 | -
r_4272_2_fwd: alpha 1,2-mannosyloligosaccharide alpha-D-mannohydrolase | H2O + G00011 -> G10694 + D-mannose | endoplasmic reticulum | - | MNL2 | -
YAL023C_misfold_ERAD_sec_Kar2p_complex: YAL023C M9 ERAD misfold sec Kar2p complex | 19 H2O + 19 ATP + YAL023C_M9 -> 19 H+ + 19 phosphate + 19 ADP + YAL023C_M9_misf | endoplasmic reticulum | - | - | -
YAL023C_ERAD2B: YAL023C M9 ERAD2B | YAL023C_M9_misf -> YAL023C_M9_misf_G1 | endoplasmic reticulum | - | - | -
YAL023C_ERAD3A_sec_Mns1p_complex: YAL023C_M9_ER demanosylation_s_ERAD3A_sec_Mns1p_complex | 3 H2O + YAL023C_M9_misf_G1 -> 3 D-mannose + YAL023C_M9_misf_G2 | endoplasmic reticulum | - | - | -
YAL023C_ERAD4A_sec_Mnl1p_Pdi1p_complex: YAL023C_M9_ERNG_FL_NG_Htm1p_Pdi1P complex ER demanosylation | 3 H2O + YAL023C_M9_misf_G2 -> 3 D-mannose + YAL023C_M9_misf_G3 | endoplasmic reticulum | - | - | -
YAL023C_ERAD5B: YAL023C M9 GPImisfoldII | YAL023C_M9_misf_G3 -> YAL023C_M9_misf_G4 | endoplasmic reticulum | - | - | -
YAL023C_ERADM_sec_Cue1p_Ubc6p_Ubc7p_Hrd1p_Hrd3p_Der1p_complex: YAL023C M9 sec Cue1p Ubc6p Ubc7p Hrd1p Hrd3p Der1p complex | YAL023C_M9_misf_G4 -> YAL023C_M9_misf_G5 | endoplasmic reticulum | - | - | -
YAL023C_ERADM2_sec_Cue1p_Ubc6p_Ubc7p_Doa10p_complex: YAL023C M9 ERADM2 sec Cue1p Ubc6p Ubc7p Doa10p complex | YAL023C_M9_misf_G4 -> YAL023C_M9_misf_G5 | endoplasmic reticulum | - | - | -
YAL023C_cycle_accumulation: YAL023C M9 cycle accumulation | YAL023C_M9_misf -> YAL023C_M9_misf2 | endoplasmic reticulum | - | - | -
YAL023C_cycle_accumulation_sec_acc_Kar2p_complex: YAL023C M9 cycle accumulation sec acc kar2p complex | 190 H2O + 190 ATP + YAL023C_M9_misf2 -> 190 H+ + 190 phosphate + 190 ADP + YAL023C_M9_misfolding_acc | endoplasmic reticulum | - | - | -
YAL053W_ERNG_NG_sec_OSTC_complex: YAL053W_ERNG_NG_OSTC_complex ER N-glycosylation | 5 Glucose(3)Mannose(9)GlucoseNAc(2)-PP-dolichol + YAL053W -> 5 dolichyl phosphate + YAL053W_G3M9 | endoplasmic reticulum | - | - | -
YAL053W_ERNG_FLI_NG_sec_Cwh41p_complex: YAL053W_ERNG_FLI_NG_Cwh41p_complex ER Glycan trimming I | 5 H2O + YAL053W_G3M9 -> 5 D-glucose + YAL053W_G2M9 | endoplasmic reticulum | - | - | -
YAL053W_ERNG_FLII_NG_sec_Rot2p_complex: YAL053W_ERNG_FLII_NG_Rot2p_complex ER Glycan trimming II | 5 H2O + YAL053W_G2M9 -> 5 D-glucose + YAL053W_G1M9 | endoplasmic reticulum | - | - | -
YAL053W_ERNG_FLIII_NG_sec_Rot2p_complex: YAL053W_ERNG_FLIII_NG_Rot2p_complex ER Glycan trimming III | 5 H2O + YAL053W_G1M9 -> 5 D-glucose + YAL053W_M9 | endoplasmic reticulum | - | - | -
YAL053W_ERNG_FLIV_NG_sec_Mns1p_complex: YAL053W_ERNG_FLIV_NG_Mns1p_complex ER demanosylation I | 5 H2O + YAL053W_M9 -> 5 D-mannose + YAL053W_M8 | endoplasmic reticulum | - | - | -
YAL053W_COPII_TransM_ERGL1B_sec_Sec12p_Sar1p_Sec23p_Sec24p_Bet1p_Bos1p_complex: YAL053W_M8_COPII_TransM_ERGL1B_sec_Sec12p_Sar1p_Sec23p_Sec24p_Bet1p_Bos1p_complex Pre budding complex forming for soluble proteins | H2O + GTP + YAL053W_M8 -> H+ + phosphate + GDP + YAL053W_M8_COP_coated | endoplasmic reticulum | - | - | -
YAL053W_misfold_ERAD_sec_Kar2p_complex: YAL053W M9 ERAD misfold sec Kar2p complex | 20 H2O + 20 ATP + YAL053W_M9 -> 20 H+ + 20 phosphate + 20 ADP + YAL053W_M9_misf | endoplasmic reticulum | - | - | -
YAL053W_ERAD2B: YAL053W M9 ERAD2B | YAL053W_M9_misf -> YAL053W_M9_misf_G1 | endoplasmic reticulum | - | - | -
YAL053W_ERAD3A_sec_Mns1p_complex: YAL053W_M9_ER demanosylation_s_ERAD3A_sec_Mns1p_complex | 5 H2O + YAL053W_M9_misf_G1 -> 5 D-mannose + YAL053W_M9_misf_G2 | endoplasmic reticulum | - | - | -
YAL053W_ERAD4A_sec_Mnl1p_Pdi1p_complex: YAL053W_M9_ERNG_FL_NG_Htm1p_Pdi1P complex ER demanosylation | 5 H2O + YAL053W_M9_misf_G2 -> 5 D-mannose + YAL053W_M9_misf_G3 | endoplasmic reticulum | - | - | -
YAL053W_ERAD5B: YAL053W M9 GPImisfoldII | YAL053W_M9_misf_G3 -> YAL053W_M9_misf_G4 | endoplasmic reticulum | - | - | -
YAL053W_ERADM_sec_Cue1p_Ubc6p_Ubc7p_Hrd1p_Hrd3p_Der1p_complex: YAL053W M9 sec Cue1p Ubc6p Ubc7p Hrd1p Hrd3p Der1p complex | YAL053W_M9_misf_G4 -> YAL053W_M9_misf_G5 | endoplasmic reticulum | - | - | -
YAL053W_ERADM2_sec_Cue1p_Ubc6p_Ubc7p_Doa10p_complex: YAL053W M9 ERADM2 sec Cue1p Ubc6p Ubc7p Doa10p complex | YAL053W_M9_misf_G4 -> YAL053W_M9_misf_G5 | endoplasmic reticulum | - | - | -
YAL053W_cycle_accumulation: YAL053W M9 cycle accumulation | YAL053W_M9_misf -> YAL053W_M9_misf2 | endoplasmic reticulum | - | - | -
YAL053W_cycle_accumulation_sec_acc_Kar2p_complex: YAL053W M9 cycle accumulation sec acc kar2p complex | 200 H2O + 200 ATP + YAL053W_M9_misf2 -> 200 H+ + 200 phosphate + 200 ADP + YAL053W_M9_misfolding_acc | endoplasmic reticulum | - | - | -
YAR071W_ERNG_NG_sec_OSTC_complex: YAR071W_ERNG_NG_OSTC_complex ER N-glycosylation | 10 Glucose(3)Mannose(9)GlucoseNAc(2)-PP-dolichol + YAR071W -> 10 dolichyl phosphate + YAR071W_G3M9 | endoplasmic reticulum | - | - | -
YAR071W_ERNG_FLI_NG_sec_Cwh41p_complex: YAR071W_ERNG_FLI_NG_Cwh41p_complex ER Glycan trimming I | 10 H2O + YAR071W_G3M9 -> 10 D-glucose + YAR071W_G2M9 | endoplasmic reticulum | - | - | -
YAR071W_ERNG_FLII_NG_sec_Rot2p_complex: YAR071W_ERNG_FLII_NG_Rot2p_complex ER Glycan trimming II | 10 H2O + YAR071W_G2M9 -> 10 D-glucose + YAR071W_G1M9 | endoplasmic reticulum | - | - | -
YAR071W_ERNG_FLIII_NG_sec_Rot2p_complex: YAR071W_ERNG_FLIII_NG_Rot2p_complex ER Glycan trimming III | 10 H2O + YAR071W_G1M9 -> 10 D-glucose + YAR071W_M9 | endoplasmic reticulum | - | - | -
YAR071W_ERNG_FLIV_NG_sec_Mns1p_complex: YAR071W_ERNG_FLIV_NG_Mns1p_complex ER demanosylation I | 10 H2O + YAR071W_M9 -> 10 D-mannose + YAR071W_M8 | endoplasmic reticulum | - | - | -
YAR071W_COPII_normal_ERGL1A_sec_Sec12p_Sar1p_Sec23p_Sec24p_Erv29p_Bet1p_Bos1p_complex: YAR071W_M8_s_COPII_normal_ERGL1A_sec_Sec12p_Sar1p_Sec23p_Sec24p_Erv29p_Bet1p_Bos1p_complex Pre budding complex forming for soluble proteins | H2O + GTP + YAR071W_M8 -> H+ + phosphate + GDP + YAR071W_M8_COP_coated | endoplasmic reticulum | - | - | -
YAR071W_misfold_ERAD_sec_Kar2p_complex: YAR071W M9 ERAD misfold sec Kar2p complex | 12 H2O + 12 ATP + YAR071W_M9 -> 12 H+ + 12 phosphate + 12 ADP + YAR071W_M9_misf | endoplasmic reticulum | - | - | -
YAR071W_ERAD2B: YAR071W M9 ERAD2B | YAR071W_M9_misf -> YAR071W_M9_misf_G1 | endoplasmic reticulum | - | - | -
YAR071W_ERAD3A_sec_Mns1p_complex: YAR071W_M9_ER demanosylation_s_ERAD3A_sec_Mns1p_complex | 10 H2O + YAR071W_M9_misf_G1 -> 10 D-mannose + YAR071W_M9_misf_G2 | endoplasmic reticulum | - | - | -
YAR071W_ERAD4A_sec_Mnl1p_Pdi1p_complex: YAR071W_M9_ERNG_FL_NG_Htm1p_Pdi1P complex ER demanosylation | 10 H2O + YAR071W_M9_misf_G2 -> 10 D-mannose + YAR071W_M9_misf_G3 | endoplasmic reticulum | - | - | -
YAR071W_ERAD5B: YAR071W M9 GPImisfoldII | YAR071W_M9_misf_G3 -> YAR071W_M9_misf_G4 | endoplasmic reticulum | - | - | -
YAR071W_ERADL_sec_Cue1p_Ubc6p_Ubc7p_Yos9p_Hrd1p_Hrd3p_Der1p_Usa1p_complex: YAR071W_M9_Survaliancecplx formation of misfoled protein_Yos9p_Hrd3p_Hrd1p_Usa1p_Der1p | YAR071W_M9_misf_G4 -> YAR071W_M9_misf_G5 | endoplasmic reticulum | - | - | -
YAR071W_cycle_accumulation: YAR071W M9 cycle accumulation | YAR071W_M9_misf -> YAR071W_M9_misf2 | endoplasmic reticulum | - | - | -
YAR071W_cycle_accumulation_sec_acc_Kar2p_complex: YAR071W M9 cycle accumulation sec acc kar2p complex | 120 H2O + 120 ATP + YAR071W_M9_misf2 -> 120 H+ + 120 phosphate + 120 ADP + YAR071W_M9_misfolding_acc | endoplasmic reticulum | - | - | -
YBR036C_ERNG_NG_sec_OSTC_complex: YBR036C_ERNG_NG_OSTC_complex ER N-glycosylation | 2 Glucose(3)Mannose(9)GlucoseNAc(2)-PP-dolichol + YBR036C -> 2 dolichyl phosphate + YBR036C_G3M9 | endoplasmic reticulum | - | - | -
YBR036C_ERNG_FLI_NG_sec_Cwh41p_complex: YBR036C_ERNG_FLI_NG_Cwh41p_complex ER Glycan trimming I | 2 H2O + YBR036C_G3M9 -> 2 D-glucose + YBR036C_G2M9 | endoplasmic reticulum | - | - | -
YBR036C_ERNG_FLII_NG_sec_Rot2p_complex: YBR036C_ERNG_FLII_NG_Rot2p_complex ER Glycan trimming II | 2 H2O + YBR036C_G2M9 -> 2 D-glucose + YBR036C_G1M9 | endoplasmic reticulum | - | - | -
YBR036C_ERNG_FLIII_NG_sec_Rot2p_complex: YBR036C_ERNG_FLIII_NG_Rot2p_complex ER Glycan trimming III | 2 H2O + YBR036C_G1M9 -> 2 D-glucose + YBR036C_M9 | endoplasmic reticulum | - | - | -
YBR036C_ERNG_FLIV_NG_sec_Mns1p_complex: YBR036C_ERNG_FLIV_NG_Mns1p_complex ER demanosylation I | 2 H2O + YBR036C_M9 -> 2 D-mannose + YBR036C_M8 | endoplasmic reticulum | - | - | -
YBR036C_COPII_TransM_ERGL1B_sec_Sec12p_Sar1p_Sec23p_Sec24p_Bet1p_Bos1p_complex: YBR036C_M8_COPII_TransM_ERGL1B_sec_Sec12p_Sar1p_Sec23p_Sec24p_Bet1p_Bos1p_complex Pre budding complex forming for soluble proteins | H2O + GTP + YBR036C_M8 -> H+ + phosphate + GDP + YBR036C_M8_COP_coated | endoplasmic reticulum | - | - | -
YBR036C_misfold_ERAD_sec_Kar2p_complex: YBR036C M9 ERAD misfold sec Kar2p complex | 10 H2O + 10 ATP + YBR036C_M9 -> 10 H+ + 10 phosphate + 10 ADP + YBR036C_M9_misf | endoplasmic reticulum | - | - | -
YBR036C_ERAD2B: YBR036C M9 ERAD2B | YBR036C_M9_misf -> YBR036C_M9_misf_G1 | endoplasmic reticulum | - | - | -
YBR036C_ERAD3A_sec_Mns1p_complex: YBR036C_M9_ER demanosylation_s_ERAD3A_sec_Mns1p_complex | 2 H2O + YBR036C_M9_misf_G1 -> 2 D-mannose + YBR036C_M9_misf_G2 | endoplasmic reticulum | - | - | -
YBR036C_ERAD4A_sec_Mnl1p_Pdi1p_complex: YBR036C_M9_ERNG_FL_NG_Htm1p_Pdi1P complex ER demanosylation | 2 H2O + YBR036C_M9_misf_G2 -> 2 D-mannose + YBR036C_M9_misf_G3 | endoplasmic reticulum | - | - | -